Cofactor and Prosthetic Group Biosynthesis in an organism or community that the file does not name
Subsystem of SRR9205712.asm1 (Gibbons-Lab/2021_microbiome_course_data), a genome-scale metabolic model of an organism or community that the file does not name. It holds 129 reactions and 107 genes.
The model file names no subsystems; reactions are grouped by the subsystem or pathway that their identifiers have in BiGG, VMH, KEGG or MetaCyc, so a group may be only a fragment of its pathway.

1. 4-amino-4-deoxychorismate synthase (ADCS), EC 2.6.1.85
   Chorismate + L-Glutamine => 4-amino-4-deoxychorismate + L-Glutamate  (cytosol)
   Genes: k141_112_174 or k141_68_86 or k141_68_87 or (k141_112_174 and k141_68_86) or (k141_68_86 and k141_68_87)
   Rhea 11672, 11673; KEGG R01716; MetaNetX MNXR95440

2. 4-aminobenzoate synthase (ADCL), EC 4.1.3.38
   4-amino-4-deoxychorismate => 4-Aminobenzoate + H+ + Pyruvate  (cytosol)
   Genes: k141_112_173 or k141_112_174 or k141_58_9 or k141_68_86
   Rhea 16201, 16202; KEGG R05553; MetaNetX MNXR95436

3. Dihydropteroate synthase (DHPS2), EC 2.5.1.15
   4-Aminobenzoate + 6-hydroxymethyl-dihydropterin pyrophosphate => Dihydropteroate + Diphosphate  (cytosol)
   Genes: k141_51_162
   Rhea 19949, 19950; KEGG R03067; MetaNetX MNXR140085

4. Dihydrofolate synthase (DHFS), EC 6.3.2.12, 6.3.2.17
   ATP + Dihydropteroate + L-Glutamate => ADP + 7,8-Dihydrofolate + H+ + Phosphate  (cytosol)
   Genes: k141_66_35
   Rhea 23584, 23585; KEGG R02237; MetaNetX MNXR140043

5. Dihydrofolate reductase (DHFR), EC 1.5.1.3
   7,8-Dihydrofolate + H+ + NADPH <=> NADP+ + 5,6,7,8-Tetrahydrofolate  (cytosol)
   Genes: k141_51_301 or k141_57_105 or k141_57_106
   Rhea 15009, 15010; KEGG R00939; MetaNetX MNXR97401

6. 1-deoxy-D-xylulose 5-phosphate synthase (DXPS), EC 2.2.1.7
   Glyceraldehyde 3-phosphate + H+ + Pyruvate => CO2 + 1-deoxy-D-xylulose 5-phosphate  (cytosol)
   Genes: k141_35_175 or k141_5_50
   Rhea 12605, 12606; KEGG R05636; MetaNetX MNXR97831

7. 1-deoxy-D-xylulose reductoisomerase (DXPRIi), EC 1.1.1.267
   1-deoxy-D-xylulose 5-phosphate + H+ + NADPH => 2-C-methyl-D-erythritol 4-phosphate + NADP+  (cytosol)
   Genes: k141_57_19
   Rhea 13717, 13718; KEGG R05688; MetaNetX MNXR97830

8. 2-C-methyl-D-erythritol 4-phosphate cytidylyltransferase (MEPCT), EC 2.7.7.60
   2-C-methyl-D-erythritol 4-phosphate + CTP + H+ => 4-(cytidine 5'-diphospho)-2-C-methyl-D-erythritol + Diphosphate  (cytosol)
   Genes: k141_35_7 or k141_67_23
   Rhea 13429, 13430; KEGG R05633; MetaNetX MNXR96807

9. 4-(cytidine 5'-diphospho)-2-C-methyl-D-erythritol kinase (CDPMEK), EC 2.7.1.148
   4-(cytidine 5'-diphospho)-2-C-methyl-D-erythritol + ATP => 2-phospho-4-(cytidine 5'-diphospho)-2-C-methyl-D-erythritol + ADP + H+  (cytosol)
   Genes: k141_20_138
   Rhea 18437, 18438; KEGG R05634; MetaNetX MNXR96558

10. 2-C-methyl-D-erythritol 2,4-cyclodiphosphate synthase (MECDPS), EC 4.6.1.12
   2-phospho-4-(cytidine 5'-diphospho)-2-C-methyl-D-erythritol => 2-C-methyl-D-erythritol 2,4-cyclodiphosphate + CMP  (cytosol)
   Genes: k141_67_23
   Rhea 23864, 23865; KEGG R05637; MetaNetX MNXR101424

11. 2C-methyl-D-erythritol 2,4 cyclodiphosphate dehydratase (MECDPDH2)
   2-C-methyl-D-erythritol 2,4-cyclodiphosphate + NADH => 1-hydroxy-2-methyl-2-(E)-butenyl 4-diphosphate + H2O + NAD+  (cytosol)
   Genes: k141_3_54
   MetaNetX MNXR101448

12. 1-hydroxy-2-methyl-2-(E)-butenyl 4-diphosphate reductase (dmpp) (DMPPS), EC 1.17.1.2
   1-hydroxy-2-methyl-2-(E)-butenyl 4-diphosphate + H+ + NADH => Dimethylallyl diphosphate + H2O + NAD+  (cytosol)
   Genes: k141_54_38
   MetaNetX MNXR97524

13. Dimethylallyltranstransferase (DMATT), EC 2.5.1.1
   Dimethylallyl diphosphate + Isopentenyl diphosphate => Geranyl diphosphate + Diphosphate  (cytosol)
   Genes: k141_57_124 or k141_90_10
   Rhea 22408, 22409; KEGG R01658; MetaNetX MNXR97512

14. Geranyltranstransferase (GRTT), EC 2.5.1.10
   Geranyl diphosphate + Isopentenyl diphosphate => Farnesyl diphosphate + Diphosphate  (cytosol)
   Genes: k141_51_239 or k141_57_124 or k141_90_10
   Rhea 19361, 19362; KEGG R02003; MetaNetX MNXR99634

15. Octaprenyl pyrophosphate synthase (OCTDPS), EC 2.5.1.90
   Farnesyl diphosphate + 5 Isopentenyl diphosphate => All-trans-Octaprenyl diphosphate + 5 Diphosphate  (cytosol)
   Genes: k141_90_10
   Rhea 27798, 27799; KEGG R09248; MetaNetX MNXR102153

16. 1,4-dihydroxy-2-naphthoate octaprenyltransferase (DHNAOT4), EC 2.5.1.74
   1,4-Dihydroxy-2-naphthoate + H+ + All-trans-Octaprenyl diphosphate => 2-Demethylmenaquinol 8 + CO2 + Diphosphate  (cytosol)
   Genes: k141_57_9
   Rhea 30099, 30100; MetaNetX MNXR97408

17. S-adenosylmethione:2-demthylmenaquinole methyltransferase (menaquinone 8) (AMMQLT8), EC 2.1.1.163
   2-Demethylmenaquinol 8 + S-Adenosyl-L-methionine => S-Adenosyl-L-homocysteine + H+ + Menaquinol 8  (cytosol)
   Genes: k141_11_69
   Rhea 30063, 30064; MetaNetX MNXR95819

18. Undecaprenyl diphosphate synthase (UDCPDPS), EC 2.5.1.31
   Farnesyl diphosphate + 8 Isopentenyl diphosphate + H+ => 8 Diphosphate + Undecaprenyl diphosphate  (cytosol)
   Genes: k141_51_239 or (k141_51_239 and k141_90_10)
   MetaNetX MNXR105043

19. 1-hydroxy-2-methyl-2-(E)-butenyl 4-diphosphate reductase (ipdp) (IPDPS), EC 1.17.1.2
   1-hydroxy-2-methyl-2-(E)-butenyl 4-diphosphate + H+ + NADH => H2O + Isopentenyl diphosphate + NAD+  (cytosol)
   Genes: k141_54_38
   MetaNetX MNXR100874

20. Pyridoxine 5'-phosphate synthase (PDX5PS)
   1-deoxy-D-xylulose 5-phosphate + NAD+ + O-Phospho-4-hydroxy-L-threonine => CO2 + 2 H2O + H+ + NADH + Pyridoxine 5'-phosphate + Phosphate  (cytosol)
   Genes: k141_35_2 or (k141_35_2 and k141_54_1)
   MetaNetX MNXR102439

21. Pyridoxine 5'-phosphate oxidase (PDX5POi), EC 1.4.3.5
   O2 + Pyridoxine 5'-phosphate => Hydrogen peroxide + Pyridoxal 5'-phosphate  (cytosol)
   Genes: k141_128_160
   Rhea 15149, 15150; KEGG R00278; MetaNetX MNXR102438

22. D-alanine transaminase (ALATA_D2)
   D-Alanine + Pyridoxal 5'-phosphate => Pyridoxamine 5'-phosphate + Pyruvate  (cytosol)
   Genes: k141_20_26
   Rhea 28562, 28563; KEGG R01147; MetaNetX MNXR95697

23. Pyridoxamine 5'-phosphate oxidase (PYAM5PO), EC 1.4.3.5
   H2O + O2 + Pyridoxamine 5'-phosphate => Hydrogen peroxide + Ammonium + Pyridoxal 5'-phosphate  (cytosol)
   Genes: k141_128_160
   Rhea 15817, 15818; KEGG R00277; MetaNetX MNXR103355

24. Alanine transaminase (ALATA_L2)
   L-Alanine + Pyridoxal 5'-phosphate => Pyridoxamine 5'-phosphate + Pyruvate  (cytosol)
   Genes: k141_20_26
   Rhea 30023, 30024; MetaNetX MNXR95699

25. Pyridoxal 5-phosphate phosphatase (PYDXPP), EC 3.1.3.74
   H2O + Pyridoxal 5'-phosphate => Phosphate + Pyridoxal  (cytosol)
   Genes: k141_6_36
   Rhea 20533, 20534; KEGG R00173; MetaNetX MNXR103368

26. Pyridoxine 5-phosphate phosphatase (PDXPP), EC 3.1.3.74
   H2O + Pyridoxine 5'-phosphate => Phosphate + Pyridoxine  (cytosol)
   Genes: k141_6_36
   Rhea 25112, 25113; KEGG R01911; MetaNetX MNXR102440

27. Pyridoxine kinase (PYDXNK), EC 2.7.1.35
   ATP + Pyridoxine => ADP + H+ + Pyridoxine 5'-phosphate  (cytosol)
   Genes: k141_12_83
   Rhea 25108, 25109; KEGG R01909; MetaNetX MNXR103362

28. Thiazole phosphate synthesis (THZPSN)
   ATP + L-Cysteine + 1-deoxy-D-xylulose 5-phosphate + L-Tyrosine => 4-Hydroxy-benzyl alcohol + 4-Methyl-5-(2-phosphoethyl)-thiazole + L-Alanine + AMP + CO2 + H2O + H+ + Diphosphate  (cytosol)
   Genes: k141_20_110 or k141_20_113 or k141_85_21 or k141_87_71 or (k141_20_113 and k141_87_71) or (k141_20_110 and k141_20_112 and k141_20_113) or (k141_20_108 and k141_20_110 and k141_20_112 and k141_20_113)
   MetaNetX MNXR104858

29. Thiamine-phosphate diphosphorylase (TMPPP), EC 2.5.1.3
   2-Methyl-4-amino-5-hydroxymethylpyrimidine diphosphate + 4-Methyl-5-(2-phosphoethyl)-thiazole + H+ => Diphosphate + Thiamin monophosphate  (cytosol)
   Genes: k141_112_147 or k141_20_109
   Rhea 22328, 22329; KEGG R03223; MetaNetX MNXR104908

30. Thiamine-phosphate kinase (TMPK), EC 2.7.4.16
   ATP + Thiamin monophosphate => ADP + Thiamine diphosphate  (cytosol)
   Genes: k141_101_73
   Rhea 15913, 15914; KEGG R00617; MetaNetX MNXR104907

31. 2-oxoglutarate decarboxylase (OXGDC2), EC 4.1.1.71
   2-Oxoglutarate + H+ + Thiamine diphosphate => CO2 + Succinate semialdehyde-thiamin diphosphate anion  (cytosol)
   Genes: k141_6_38
   MetaNetX MNXR102244

32. 2-succinyl-6-hydroxy-2,4-cyclohexadiene 1-carboxylate synthase (SHCHCS2)
   Isochorismate + Succinate semialdehyde-thiamin diphosphate anion => 2-Succinyl-6-hydroxy-2,4-cyclohexadiene-1-carboxylate + Pyruvate + Thiamine diphosphate  (cytosol)
   Genes: k141_6_38
   MetaNetX MNXR134497

33. O-succinylbenzoate-CoA synthase (SUCBZS), EC 4.2.1.113
   2-Succinyl-6-hydroxy-2,4-cyclohexadiene-1-carboxylate => H2O + O-Succinylbenzoate  (cytosol)
   Rhea 10196, 10197; KEGG R04031; MetaNetX MNXR108605

34. O-succinylbenzoate-CoA ligase (SUCBZL), EC 6.2.1.26
   ATP + CoA + O-Succinylbenzoate => AMP + Diphosphate + O-Succinylbenzoyl-CoA  (cytosol)
   Genes: k141_3_421
   Rhea 17009, 17010; KEGG R04030; MetaNetX MNXR104612

35. 1,4-dihydroxy-2-napthoyl-CoA synthase (DHNCOAS)
   H+ + O-Succinylbenzoyl-CoA => 1,4-dihydroxy-2-napthoyl-CoA + H2O  (cytosol)
   Genes: k141_6_39
   MetaNetX MNXR97412

36. 1,4-dihydroxy-2-napthoyl-CoA thioesterase (DHNCOAT)
   1,4-dihydroxy-2-napthoyl-CoA + H2O => CoA + 1,4-Dihydroxy-2-naphthoate + H+  (cytosol)
   Genes: k141_6_36
   MetaNetX MNXR97413

37. Naphthoate synthase (NPHS), EC 4.1.3.36
   O-Succinylbenzoyl-CoA => CoA + 1,4-Dihydroxy-2-naphthoate  (cytosol)
   Genes: k141_6_39
   Rhea 15525, 15526; KEGG R04150; MetaNetX MNXR102012

38. Thiamin pyrophosphatase (TDP), EC 3.6.1.-, 3.6.1.15
   H2O + Thiamine diphosphate => H+ + Phosphate + Thiamin monophosphate  (cytosol)
   Genes: k141_90_149
   Rhea 27998, 27999; KEGG R00615; MetaNetX MNXR104756

39. 8-amino-7-oxononanoate synthase (AOXSr), EC 2.3.1.47
   L-Alanine + H+ + Pimeloyl-CoA <=> 8-Amino-7-oxononanoate + CO2 + CoA  (cytosol)
   Genes: k141_112_28 or k141_5_15 or k141_5_98
   Rhea 20712, 20713; KEGG R03210; MetaNetX MNXR95854

40. Adenosylmethionine-8-amino-7-oxononanoate transaminase (AMAOTr), EC 2.6.1.62
   8-Amino-7-oxononanoate + S-Adenosyl-L-methionine <=> S-Adenosyl-4-methylthio-2-oxobutanoate + 7,8-Diaminononanoate  (cytosol)
   Genes: k141_5_97
   Rhea 16861, 16862; KEGG R03231; MetaNetX MNXR95806

41. Dethiobiotin synthase (DBTS), EC 6.3.3.3
   ATP + CO2 + 7,8-Diaminononanoate => ADP + Dethiobiotin + 3 H+ + Phosphate  (cytosol)
   Genes: k141_5_101
   Rhea 15805, 15806; KEGG R03182; MetaNetX MNXR97180

42. Biotin synthase (ala-L producing) (BTS2)
   L-Cysteine + Dethiobiotin <=> L-Alanine + Biotin + 2 H+  (cytosol)
   Genes: k141_5_97
   MetaNetX MNXR96341

43. Biotin synthase (BTS3r), EC 2.8.1.6
   Dethiobiotin + 2 Sulfur <=> Biotin + Hydrogen sulfide  (cytosol)
   Genes: k141_5_97 or k141_85_22
   MetaNetX MNXR138148

44. Biotin synthase (BTS4), EC 2.8.1.6
   S-Adenosyl-L-methionine + Dethiobiotin + Sulfur => Biotin + 5'-Deoxyadenosine + H+ + L-Methionine  (cytosol)
   Genes: k141_5_97
   MetaNetX MNXR138149

45. 5'-deoxyadenosine nuclosidase (5DOAN)
   5'-Deoxyadenosine + H2O => 5'-deoxyribose + Adenine  (cytosol)
   Rhea 29859, 29860; MetaNetX MNXR95069

46. DTBTST
   2 S-Adenosyl-L-methionine + Dethiobiotin + Sulfur => Biotin + 2 5'-Deoxyadenosine + 2 L-Methionine  (cytosol)
   Genes: k141_5_97

47. Glutamyl-tRNA synthetase (GLUTRS), EC 6.1.1.17, 6.1.1.24
   ATP + L-Glutamate + TRNA (Glu) => AMP + L-Glutamyl-tRNA(Glu) + Diphosphate  (cytosol)
   Genes: k141_34_10 or k141_66_45
   KEGG R05578; MetaNetX MNXR100295

48. Glutamyl-tRNA reductase (GLUTRR), EC 1.2.1.70
   L-Glutamyl-tRNA(Glu) + H+ + NADPH => L-Glutamate 1-semialdehyde + NADP+ + TRNA (Glu)  (cytosol)
   KEGG R04109; MetaNetX MNXR100294

49. Glutamate-1-semialdehyde aminotransferase (G1SAT), EC 5.4.3.8
   L-Glutamate 1-semialdehyde <=> 5-Amino-4-oxopentanoate  (cytosol)
   Rhea 14265, 14266; KEGG R02272; MetaNetX MNXR99850

50. Porphobilinogen synthase (PPBNGS), EC 4.2.1.24
   2 5-Amino-4-oxopentanoate => 2 H2O + H+ + Porphobilinogen  (cytosol)
   Rhea 24064, 24065; KEGG R00036; MetaNetX MNXR103095

51. O-Phospho-4-hydroxy-L-threonine:2-oxoglutarate aminotransferase (OHPBAT), EC 2.6.1.52
   L-Glutamate + 2-Oxo-3-hydroxy-4-phosphobutanoate <=> 2-Oxoglutarate + O-Phospho-4-hydroxy-L-threonine  (cytosol)
   Genes: k141_121_269
   Rhea 16573, 16574; KEGG R05085; MetaNetX MNXR102169

52. 2-succinyl-5-enolpyruvyl-6-hydroxy-3-cyclohexene-1-carboxylate synthase (SEPHCHCS), EC 2.2.1.9
   2-Oxoglutarate + H+ + Isochorismate => 2-succinyl-5-enolpyruvyl-6-hydroxy-3-cyclohexene-1-carboxylate + CO2  (cytosol)
   Genes: k141_6_38
   Rhea 25593, 25594; KEGG R08165; MetaNetX MNXR104329

53. 2-succinyl-6-hydroxy-2,4-cyclohexadiene 1-carboxylate synthase (SHCHCS3), EC 4.2.99.20
   2-succinyl-5-enolpyruvyl-6-hydroxy-3-cyclohexene-1-carboxylate => 2-Succinyl-6-hydroxy-2,4-cyclohexadiene-1-carboxylate + Pyruvate  (cytosol)
   Genes: k141_6_38
   Rhea 25597, 25598; KEGG R08166; MetaNetX MNXR111742

54. 4-Hydroxy-L-threonine synthase (4HTHRS), EC 4.2.3.1
   H2O + O-Phospho-4-hydroxy-L-threonine => 4-Hydroxy-L-threonine + Phosphate  (cytosol)
   Genes: k141_103_8
   Rhea 30659, 30660; KEGG R05086; MetaNetX MNXR95024

55. 4-Hydroxy-L-threonine kinase (4HTHRK), EC 2.7.1
   4-Hydroxy-L-threonine + ATP => ADP + H+ + O-Phospho-4-hydroxy-L-threonine  (cytosol)
   Rhea 28787, 28788; MetaNetX MNXR95023

56. Adenosyl cobinamide kinase (ADOCBIK), EC 2.7.1.156
   Adenosyl cobinamide + ATP => Adenosyl cobinamide phosphate + ADP + H+  (cytosol)
   Genes: k141_57_171
   KEGG R05221; MetaNetX MNXR95465

57. 4-amino-2-methyl-5-phosphomethylpyrimidine synthetase (AMPMS2)
   5-amino-1-(5-phospho-D-ribosyl)imidazole + H2O + NAD+ => 4-Amino-2-methyl-5-phosphomethylpyrimidine + 2 Formate + 3 H+ + NADH  (cytosol)
   Genes: k141_20_111
   MetaNetX MNXR142626

58. Phosphomethylpyrimidine kinase (PMPK), EC 2.7.4.7
   4-Amino-2-methyl-5-phosphomethylpyrimidine + ATP => 2-Methyl-4-amino-5-hydroxymethylpyrimidine diphosphate + ADP  (cytosol)
   Genes: k141_112_147 or k141_12_83
   MetaNetX MNXR143305

59. Aspartate 1-decarboxylase (ASP1DC), EC 4.1.1.11, 4.1.1.15
   L-Aspartate + H+ => Beta-Alanine + CO2  (cytosol)
   Genes: k141_11_16 or k141_49_2
   Rhea 19497, 19498; KEGG R00489; MetaNetX MNXR96077

60. Pantothenate synthase (PANTS), EC 6.3.2.1
   Beta-Alanine + ATP + (R)-Pantoate => AMP + H+ + (R)-Pantothenate + Diphosphate  (cytosol)
   Genes: k141_11_17
   Rhea 10912, 10913; KEGG R02473; MetaNetX MNXR102345

61. Pantothenate kinase (PNTK), EC 2.7.1.33
   ATP + (R)-Pantothenate => D-4'-Phosphopantothenate + ADP + H+  (cytosol)
   Rhea 16373, 16374; KEGG R03018; MetaNetX MNXR103050

62. Phosphopantothenate-cysteine ligase (PPNCL2), EC 6.3.2.5
   D-4'-Phosphopantothenate + CTP + L-Cysteine => N-((R)-4-Phosphopantothenoyl)-L-cysteine + CMP + H+ + Diphosphate  (cytosol)
   Genes: k141_5_6
   Rhea 19397, 19398; KEGG R04231; MetaNetX MNXR103119

63. Phosphopantothenoylcysteine decarboxylase (PPCDC), EC 4.1.1.36
   N-((R)-4-Phosphopantothenoyl)-L-cysteine + H+ => CO2 + Pantetheine 4'-phosphate  (cytosol)
   Genes: k141_5_6
   Rhea 16793, 16794; KEGG R03269; MetaNetX MNXR103098

64. Pantetheine-phosphate adenylyltransferase (PTPATi), EC 2.7.7.3
   ATP + H+ + Pantetheine 4'-phosphate => Dephospho-CoA + Diphosphate  (cytosol)
   Genes: k141_3_214
   Rhea 19801, 19802; KEGG R03035; MetaNetX MNXR95892

65. Dephospho-CoA kinase (DPCOAK), EC 2.7.1.24
   ATP + Dephospho-CoA => ADP + CoA + H+  (cytosol)
   Genes: k141_41_88
   Rhea 18245, 18246; KEGG R00130; MetaNetX MNXR97762

66. L-aspartate oxidase (ASPO3)
   L-Aspartate + Ubiquinone-8 => H+ + Iminoaspartate + Ubiquinol-8  (cytosol)
   Genes: k141_90_99
   Rhea 28683, 28684; MetaNetX MNXR96091

67. Quinolinate synthase (QULNS), EC 2.5.1.72
   Dihydroxyacetone phosphate + Iminoaspartate => 2 H2O + Phosphate + Quinolinate  (cytosol)
   Genes: k141_90_137
   Rhea 25888, 25889; KEGG R04292; MetaNetX MNXR103400

68. Nicotinate-nucleotide diphosphorylase (carboxylating) (NNDPR), EC 2.4.2.19
   2 H+ + 5-Phospho-alpha-D-ribose 1-diphosphate + Quinolinate => CO2 + Nicotinate D-ribonucleotide + Diphosphate  (cytosol)
   Genes: k141_60_14
   Rhea 12733, 12734; KEGG R03348; MetaNetX MNXR101980

69. L-aspartate oxidase (ASPO4)
   L-Aspartate + Menaquinone 8 => H+ + Iminoaspartate + Menaquinol 8  (cytosol)
   Genes: k141_90_99
   Rhea 29191, 29192; MetaNetX MNXR96092

70. L-aspartate oxidase (ASPO5), EC 1.5.99
   L-Aspartate + Fumarate => H+ + Iminoaspartate + Succinate  (cytosol)
   Genes: k141_90_99
   Rhea 30043, 30044; MetaNetX MNXR96093

71. L-aspartate oxidase (ASPO6), EC 1.4.3.16
   L-Aspartate + O2 => Hydrogen peroxide + H+ + Iminoaspartate  (cytosol)
   Genes: k141_90_99
   Rhea 25876, 25877; KEGG R00481; MetaNetX MNXR96094

72. 6-carboxyhexanoate-CoA ligase (CHCOAL), EC 6.2.1.14
   ATP + CoA + Pimelate => AMP + Pimeloyl-CoA + Diphosphate  (cytosol)
   Rhea 14781, 14782; KEGG R03209; MetaNetX MNXR96667

73. 3,4-Dihydroxy-2-butanone-4-phosphate synthase (DB4PS), EC 4.1.99.12
   D-Ribulose 5-phosphate => 3,4-dihydroxy-2-butanone 4-phosphate + Formate  (cytosol)
   Genes: k141_89_7
   KEGG R07281; MetaNetX MNXR97178

74. Riboflavin synthase (RBFSa), EC 2.5.1.78, 2.5.1.9
   4-(1-D-Ribitylamino)-5-aminouracil + 3,4-dihydroxy-2-butanone 4-phosphate => 6,7-Dimethyl-8-(1-D-ribityl)lumazine + 2 H2O + Phosphate  (cytosol)
   Genes: k141_11_38 or k141_66_51 or (k141_11_38 and k141_66_51)
   KEGG R04457; MetaNetX MNXR97501

75. Riboflavin synthase (RBFSb), EC 2.5.1.9
   2 6,7-Dimethyl-8-(1-D-ribityl)lumazine => 4-(1-D-Ribitylamino)-5-aminouracil + Riboflavin C17H20N4O6  (cytosol)
   Genes: k141_11_38 or k141_66_51 or (k141_11_38 and k141_66_51)
   Rhea 20772, 20773; KEGG R00066; MetaNetX MNXR103430

76. Riboflavin kinase (RBFK), EC 2.7.1.26
   ATP + Riboflavin C17H20N4O6 => ADP + FMN C17H19N4O9P + H+  (cytosol)
   Genes: k141_3_69
   Rhea 14357, 14358; KEGG R00549; MetaNetX MNXR103429

77. FMN adenylyltransferase (FMNAT), EC 2.7.7.2
   ATP + FMN C17H19N4O9P + H+ => FAD + Diphosphate  (cytosol)
   Genes: k141_3_69
   Rhea 17237, 17238; KEGG R00161; MetaNetX MNXR95501

78. FMN reductase (FMNRx2), EC 1.5.1.-, 1.5.1.38, 1.5.1.39
   FMN C17H19N4O9P + H+ + NADPH => Reduced FMN + NADP+  (cytosol)
   Genes: k141_5_55 or k141_68_71
   Rhea 21624, 21625; KEGG R05706; MetaNetX MNXR99597

79. 2 3 dihydroxybenzoylserine hydrolase (DHBSH_1)
   2,3-dihydroxybenzoylserine + H2O => 2,3-Dihydroxybenzoate + L-Serine  (cytosol)
   MetaNetX MNXR97370

80. 2,3-dihydro-2,3-dihydroxybenzoate dehydrogenase (DHBD), EC 1.3.1.28
   2,3-Dihydro-2,3-dihydroxybenzoate + NAD+ <=> 2,3-Dihydroxybenzoate + H+ + NADH  (cytosol)
   Genes: k141_51_301
   Rhea 23824, 23825; KEGG R01505; MetaNetX MNXR97368

81. 1-Deoxy-D-xylulose kinase (DXYLK), EC 2.7.1
   ATP + 1-deoxy-D-xylulose => ADP + 1-deoxy-D-xylulose 5-phosphate + H+  (cytosol)
   Genes: k141_112_145 or k141_86_9
   Rhea 27990, 27991; MetaNetX MNXR97832

82. Erythrose 4-phosphate dehydrogenase (E4PD), EC 1.2.1.72
   D-Erythrose 4-phosphate + H2O + NAD+ <=> 4-Phospho-D-erythronate + 2 H+ + NADH  (cytosol)
   Genes: k141_11_28
   Rhea 12056, 12057; KEGG R01825; MetaNetX MNXR97842

83. Erythronate 4-phosphate (4per) dehydrogenase (PERD), EC 1.1.1.290
   4-Phospho-D-erythronate + NAD+ <=> H+ + NADH + 2-Oxo-3-hydroxy-4-phosphobutanoate  (cytosol)
   Genes: k141_60_3 or k141_87_13
   Rhea 18829, 18830; KEGG R04210; MetaNetX MNXR102495

84. GDP diphosphokinase (GDPDPK), EC 2.7.6.5
   ATP + GDP => AMP + H+ + Guanosine 3',5'-bis(diphosphate)  (cytosol)
   Genes: k141_20_73 or k141_35_103
   Rhea 28098, 28099; MetaNetX MNXR100088

85. Guanosine-3',5'-bis(diphosphate) 3'-diphosphatase (PPGPPDP), EC 3.1.7.2
   H2O + Guanosine 3',5'-bis(diphosphate) => GDP + Diphosphate  (cytosol)
   Genes: k141_35_103 or k141_54_32
   Rhea 14253, 14254; KEGG R00336; MetaNetX MNXR103109

86. Glutathione oxidoreductase (GTHOr), EC 1.8.1.7
   Oxidized glutathione + H+ + NADPH <=> 2 Reduced glutathione + NADP+  (cytosol)
   Genes: k141_3_28 or k141_5_220
   Rhea 11740, 11741; KEGG R00115; MetaNetX MNXR100098

87. Formaldehyde glutathione ligase (spontaneous) (FALGTHLs), EC 4.4.1.22
   Formaldehyde + Reduced glutathione <=> Hydroxymethylglutathione  (cytosol)
   Genes: none (spontaneous)
   Rhea 22488, 22489; KEGG R06982; MetaNetX MNXR99239

88. Formaldehyde dehydrogenase (FALDH2), EC 1.1.1.284
   Hydroxymethylglutathione + NAD+ <=> S-Formylglutathione + H+ + NADH  (cytosol)
   Genes: k141_12_20 or k141_51_105
   Rhea 19985, 19986; KEGG R06983; MetaNetX MNXR99237

89. S-Formylglutathione hydralase (SFGTHi), EC 3.1.2.12
   S-Formylglutathione + H2O => Formate + Reduced glutathione + H+  (cytosol)
   Genes: k141_77_81
   Rhea 14961, 14962; KEGG R00527; MetaNetX MNXR104357

90. Glutathione hydralase (periplasmic) (GTHRDHpp), EC 3.4.19.13
   Reduced glutathione + H2O => Cys Gly + L-Glutamate  (periplasm)
   Rhea 28807, 28808; KEGG R00494; MetaNetX MNXR100136

91. GTP cyclohydrolase I (GTPCI), EC 3.5.4.16
   GTP + H2O => 2-Amino-4-hydroxy-6-(erythro-1,2,3-trihydroxypropyl)dihydropteridine triphosphate + Formate + H+  (cytosol)
   Genes: k141_35_15
   Rhea 17473, 17474; KEGG R00424; MetaNetX MNXR100453

92. Dihydroneopterin triphosphate pyrophosphatase (DNTPPA), EC 3.6.1.67
   2-Amino-4-hydroxy-6-(erythro-1,2,3-trihydroxypropyl)dihydropteridine triphosphate + H2O => Dihydroneopterin monophosphate + H+ + Diphosphate  (cytosol)
   Genes: k141_121_253 or k141_3_343 or k141_85_11
   Rhea 25302, 25303; KEGG R04638; MetaNetX MNXR97680

93. Dihydroneopterin monophosphate dephosphorylase (DNMPPA), EC 3.6.1.-
   Dihydroneopterin monophosphate + H2O => Dihydroneopterin + Phosphate  (cytosol)
   Genes: k141_121_253 or k141_85_11
   Rhea 25306, 25307; KEGG R04621; MetaNetX MNXR126238

94. Dihydroneopterin aldolase reversible (DHNPA2r), EC 4.1.2.25
   Dihydroneopterin <=> 6-hydroxymethyl dihydropterin + Glycolaldehyde  (cytosol)
   Genes: k141_128_93
   Rhea 10540, 10541; KEGG R03504; MetaNetX MNXR125603

95. 6-hydroxymethyl-dihydropterin pyrophosphokinase (HPPK2), EC 2.7.6.3
   6-hydroxymethyl dihydropterin + ATP => 6-hydroxymethyl-dihydropterin pyrophosphate + AMP + H+  (cytosol)
   Genes: k141_51_162 or k141_90_72
   Rhea 11412, 11413; KEGG R03503; MetaNetX MNXR100694

96. GTP cyclohydrolase II (25drapp) (GTPCII2), EC 3.5.4.25
   GTP + 3 H2O => 2,5-Diamino-6-(ribosylamino)-4-(3H)-pyrimidinone 5'-phosphate + Formate + 2 H+ + Diphosphate  (cytosol)
   Genes: k141_89_7
   Rhea 23704, 23705; KEGG R00425; MetaNetX MNXR100455

97. Diaminohydroxyphosphoribosylaminopryrimidine deaminase (25drapp) (DHPPDA2), EC 3.5.4.26
   2,5-Diamino-6-(ribosylamino)-4-(3H)-pyrimidinone 5'-phosphate + H2O + H+ => 5-Amino-6-(5'-phosphoribosylamino)uracil + Ammonium  (cytosol)
   Genes: k141_51_241
   Rhea 21868, 21869; KEGG R03459; MetaNetX MNXR97435

98. 5-amino-6-(5-phosphoribosylamino)uracil reductase (APRAUR), EC 1.1.1.193
   5-Amino-6-(5'-phosphoribosylamino)uracil + H+ + NADPH => 5-Amino-6-(5'-phosphoribitylamino)uracil + NADP+  (cytosol)
   Genes: k141_51_241
   Rhea 17845, 17846; KEGG R03458; MetaNetX MNXR95898

99. Pyrimidine phosphatase (PMDPHT), EC 3.1.3.-, 3.1.3.104
   5-Amino-6-(5'-phosphoribitylamino)uracil + H2O => 4-(1-D-Ribitylamino)-5-aminouracil + Phosphate  (cytosol)
   Genes: k141_35_222 or (k141_11_38 and k141_66_51)
   Rhea 25197, 25198; KEGG R07280; MetaNetX MNXR96145

100. GTP diphosphokinase (GTPDPK), EC 2.7.6.5
   ATP + GTP => AMP + Guanosine 3'-diphosphate 5'-triphosphate + H+  (cytosol)
   Genes: k141_20_73 or k141_35_103
   Rhea 22088, 22089; KEGG R00429; MetaNetX MNXR100457

101. Guanosine 3'-diphosphate 5'-triphosphate 3'-diphosphatase (GDPTPDP), EC 3.1.7.2
   Guanosine 3'-diphosphate 5'-triphosphate + H2O => GTP + Diphosphate  (cytosol)
   Genes: k141_35_103 or k141_54_32
   Rhea 33055, 33056; MetaNetX MNXR100094

102. Hydroxyethylthiazole kinase (HETZK), EC 2.7.1.50
   4-Methyl-5-(2-hydroxyethyl)-thiazole + ATP => 4-Methyl-5-(2-phosphoethyl)-thiazole + ADP + H+  (cytosol)
   Genes: k141_20_109 or k141_85_21
   Rhea 24212, 24213; KEGG R04448; MetaNetX MNXR100611

103. Hydroxymethylpyrimidine kinase (ATP) (HMPK1), EC 2.7.1.49
   4-Amino-5-hydroxymethyl-2-methylpyrimidine + ATP => 4-Amino-2-methyl-5-phosphomethylpyrimidine + ADP + H+  (cytosol)
   Genes: k141_112_147
   MetaNetX MNXR143164

104. Isochorismate synthase (ICHORS), EC 5.4.4.2
   Chorismate <=> Isochorismate  (cytosol)
   Genes: k141_6_37 or k141_6_38
   Rhea 18985, 18986; KEGG R01717; MetaNetX MNXR100784

105. Isochorismatase (ICHORT), EC 3.3.2.1
   H2O + Isochorismate => 2,3-Dihydro-2,3-dihydroxybenzoate + Pyruvate  (cytosol)
   Rhea 11112, 11113; KEGG R03037; MetaNetX MNXR100785

106. Lipoate-ATP adenylate transferase (LIPATPT), EC 2.7.7.63, 6.3.1.20
   ATP + Lipoate + H+ => Lipoyl-AMP + Diphosphate  (cytosol)
   Genes: k141_59_30
   Rhea 12913, 12914; KEGG R07770; MetaNetX MNXR101081

107. Lipoyl-adenylate protein ligase (LIPAMPL)
   Lipoyl-AMP => AMP + Lipoate (protein bound)  (cytosol)
   Genes: k141_59_30
   MetaNetX MNXR101080

108. 3-methyl-2-oxobutanoate hydroxymethyltransferase (MOHMT), EC 2.1.2.11
   3-Methyl-2-oxobutanoate + H2O + 5,10-Methylenetetrahydrofolate => 2-Dehydropantoate + 5,6,7,8-Tetrahydrofolate  (cytosol)
   Genes: k141_20_75
   Rhea 11824, 11825; KEGG R01226; MetaNetX MNXR101702

109. 2-dehydropantoate 2-reductase (DPR), EC 1.1.1.169
   2-Dehydropantoate + H+ + NADPH => NADP+ + (R)-Pantoate  (cytosol)
   Genes: k141_57_140
   Rhea 16233, 16234; KEGG R02472; MetaNetX MNXR97779

110. NAD diphosphatase (NADDP), EC 3.6.1.22, 3.6.1.9
   H2O + NAD+ => AMP + 2 H+ + NMN  (cytosol)
   Genes: k141_112_3 or k141_60_32
   Rhea 11800, 11801; KEGG R00103; MetaNetX MNXR101861

111. Nicotinamide-nucleotide adenylyltransferase (NMNAT), EC 2.7.7.1, 2.7.7.18
   ATP + H+ + NMN => NAD+ + Diphosphate  (cytosol)
   Genes: k141_57_11
   Rhea 21360, 21361; KEGG R00137; MetaNetX MNXR95841

112. Nicotinamide-nucleotide amidase (NMNDA), EC 3.5.1.42
   H2O + NMN => Ammonium + Nicotinate D-ribonucleotide  (cytosol)
   Genes: k141_74_23
   Rhea 12400, 12401; KEGG R02322; MetaNetX MNXR101969

113. NAD kinase (NADK), EC 2.7.1.23
   ATP + NAD+ => ADP + H+ + NADP+  (cytosol)
   Genes: k141_35_1
   Rhea 18629, 18630; KEGG R00104; MetaNetX MNXR101882

114. NAD nucleosidase (NADN), EC 3.2.2.5, 3.2.2.6, 3.5.1.-
   H2O + NAD+ => ADPribose + H+ + Nicotinamide  (cytosol)
   Rhea 16301, 16302; KEGG R00102; MetaNetX MNXR101888

115. Nicotinamidase (NNAM), EC 3.5.1.19
   H2O + Nicotinamide => Nicotinate + Ammonium  (cytosol)
   Genes: k141_103_42
   Rhea 14545, 14546; KEGG R01268; MetaNetX MNXR101977

116. Nicotinic acid mononucleotide pyrophosphorylase (NAMNPP), EC 6.3.4.21
   ATP + H2O + Nicotinate + 5-Phospho-alpha-D-ribose 1-diphosphate => ADP + Nicotinate D-ribonucleotide + Phosphate + Diphosphate  (cytosol)
   Genes: k141_127_10
   Rhea 36163, 36164; KEGG R01724; MetaNetX MNXR101909

117. NAD synthase (nh3) (NADS1), EC 6.3.1.5, 6.3.5.1
   ATP + Deamino-NAD+ + Ammonium => AMP + H+ + NAD+ + Diphosphate  (cytosol)
   Genes: k141_77_131
   Rhea 21188, 21189; KEGG R00189; MetaNetX MNXR101897

118. Pyridoxamine kinase (PYDAMK), EC 2.7.1.35
   ATP + Pyridoxamine => ADP + H+ + Pyridoxamine 5'-phosphate  (cytosol)
   Genes: k141_12_83
   Rhea 25104, 25105; KEGG R02493; MetaNetX MNXR103357

119. Thiamine kinase (TMK), EC 2.7.1.89
   ATP + Thiamin => ADP + H+ + Thiamin monophosphate  (cytosol)
   MetaNetX MNXR138875

120. Tyrosine lyase (TYRL), EC 4.1.99.19
   S-Adenosyl-L-methionine + NADPH + L-Tyrosine => P-Cresol + 5'-Deoxyadenosine + Dehydroglycine + H+ + L-Methionine + NADP+  (cytosol)
   Genes: k141_20_110
   Rhea 26361, 26362; MetaNetX MNXR104993

121. Uroporphyrinogen-III synthase (UPP3S), EC 4.2.1.75
   Hydroxymethylbilane => H2O + Uroporphyrinogen III  (cytosol)
   Rhea 18965, 18966; KEGG R03165; MetaNetX MNXR105139

122. Uroporphyrinogen methyltransferase (UPP3MT), EC 2.1.1.107
   2 S-Adenosyl-L-methionine + Uroporphyrinogen III => 2 S-Adenosyl-L-homocysteine + Dihydrosirohydrochlorin + H+  (cytosol)
   Genes: k141_103_64
   Rhea 32459, 32460; KEGG R03194; MetaNetX MNXR105137

123. Sirohydrochlorin dehydrogenase (NAD) (SHCHD2), EC 1.3.1.76
   Dihydrosirohydrochlorin + NAD+ => H+ + NADH + Sirohydrochlorin  (cytosol)
   Genes: k141_103_64
   Rhea 15613, 15614; KEGG R03947; MetaNetX MNXR104373

124. Sirohydrochlorin ferrochelatase (SHCHF), EC 4.99.1.4
   Fe2+ + Sirohydrochlorin => 3 H+ + Siroheme  (cytosol)
   Genes: k141_103_64
   Rhea 24360, 24361; KEGG R02864; MetaNetX MNXR104375

125. Uroporphyrinogen decarboxylase (uroporphyrinogen III) (UPPDC1), EC 4.1.1.37
   4 H+ + Uroporphyrinogen III => 4 CO2 + Coproporphyrinogen III  (cytosol)
   Rhea 19865, 19866; KEGG R03197; MetaNetX MNXR105140

126. Coproporphyrinogen oxidase (O2 required) (CPPPGO), EC 1.3.3.3
   Coproporphyrinogen III + 2 H+ + O2 => 2 CO2 + 2 H2O + Protoporphyrinogen IX  (cytosol)
   Genes: k141_103_156
   Rhea 18257, 18258; KEGG R03220; MetaNetX MNXR96880

127. Protoporphyrinogen oxidase (aerobic) (PPPGO), EC 1.3.3.4
   1.5 O2 + Protoporphyrinogen IX => 3 H2O + Protoporphyrin  (cytosol)
   Genes: k141_51_242
   MetaNetX MNXR103128

128. Ferrochelatase (FCLT), EC 4.99.1.1
   Fe2+ + Protoporphyrin => 2 H+ + Protoheme  (cytosol)
   Genes: k141_121_333
   Rhea 22584, 22585; KEGG R00310; MetaNetX MNXR99471

129. Oxygen Independent coproporphyrinogen-III oxidase (CPPPGO2), EC 1.3.98.3, 1.3.99.22
   2 S-Adenosyl-L-methionine + Coproporphyrinogen III => 2 CO2 + 2 5'-Deoxyadenosine + 2 L-Methionine + Protoporphyrinogen IX  (cytosol)
   Genes: k141_103_156 or k141_5_39
   Rhea 15425, 15426; KEGG R06895; MetaNetX MNXR96881

Genes: k141_103_8, k141_112_173, k141_112_174, k141_58_9, k141_68_86, k141_68_87, k141_57_171, k141_20_26, k141_5_97, k141_11_69, k141_20_111, k141_112_28, k141_5_15, k141_5_98, k141_51_241, k141_11_16, k141_49_2, k141_90_99, k141_85_22, k141_20_138, k141_103_156, k141_5_39, k141_89_7, k141_5_101, k141_51_301, k141_57_105, k141_57_106, k141_66_35, k141_57_9, k141_6_39, k141_6_36, k141_128_93, k141_51_162, k141_57_124, k141_90_10, k141_54_38, k141_121_253, k141_85_11, k141_3_343, k141_41_88, k141_57_140, k141_57_19, k141_35_175, k141_5_50, k141_112_145, k141_86_9, k141_11_28, k141_12_20, k141_51_105, k141_121_333, k141_3_69, k141_5_55, k141_68_71, k141_20_73, k141_35_103, k141_54_32, k141_34_10, k141_66_45, k141_51_239, k141_3_28, k141_5_220, k141_35_15, k141_20_109, k141_85_21, k141_112_147, k141_90_72, k141_6_37, k141_6_38, k141_59_30, k141_3_54, k141_67_23, k141_35_7, k141_20_75, k141_112_3, k141_60_32, k141_35_1, k141_77_131, k141_127_10, k141_57_11, k141_74_23, k141_103_42, k141_60_14, k141_121_269, k141_11_17, k141_128_160, k141_35_2, k141_54_1, k141_60_3, k141_87_13, k141_35_222, k141_11_38, k141_66_51, k141_12_83, k141_5_6, k141_51_242, k141_3_214, k141_90_137, k141_77_81, k141_103_64, k141_3_421, k141_90_149, k141_20_110, k141_20_113, k141_87_71, k141_20_112, k141_20_108, k141_101_73